I2M19 (sirno/niche_expansion_data): genome-scale metabolic model of an organism or community that the file does not name
File I2M19.xml in the GitHub repository sirno/niche_expansion_data.
Description: This model was built with CarveMe version 1.2.2

The model has 1899 reactions, 1350 metabolites and 728 genes. Metabolites by compartment: cytosol 936, periplasm 220, extracellular space 194.
The model file names no subsystems; reactions are grouped by the subsystem or pathway that their identifiers have in BiGG, VMH, KEGG or MetaCyc, so a group may be only a fragment of its pathway.

Subsystems (reactions, genes):
- Exchange and demand reactions: 188, 0
- Transport, Inner Membrane: 151, 53
- Cofactor and Prosthetic Group Biosynthesis: 140, 105
- Cell Envelope Biosynthesis: 126, 42
- Glycerophospholipid metabolism: 113, 9
- Nucleotide Salvage Pathway: 91, 50
- Alternate Carbon Metabolism: 87, 72
- Transport, Outer Membrane Porin: 87, 4
- Transport: 85, 49
- Lipopolysaccharide Biosynthesis / Recycling: 61, 26
- Membrane Lipid Metabolism: 47, 28
- Inorganic Ion Transport and Metabolism: 36, 24
- Murein Recycling: 33, 16
- Transport, Outer Membrane: 31, 12
- Arginine and proline metabolism: 30, 26
- Transport, extracellular: 29, 12
- Reactions with no subsystem: 28, 19
- Purine and Pyrimidine Biosynthesis: 24, 21
- Glycolysis / Gluconeogenesis: 24, 29
- Tyrosine, Tryptophan, and Phenylalanine Metabolism: 21, 20
- Oxidative Phosphorylation: 21, 28
- Valine, leucine, and isoleucine metabolism: 17, 15
- Methionine Metabolism: 17, 14
- Folate Metabolism: 17, 15
- Lysine metabolism: 16, 8
- Aromatic Compounds Degradation, Toluene Pathway: 15, 2
- Nitrogen metabolism: 15, 14
- Histidine metabolism: 15, 14
- Fatty acid synthesis: 15, 8
- Cysteine Metabolism: 14, 23
- Threonine and Lysine Metabolism: 13, 14
- Pyruvate metabolism: 12, 13
- Murein Biosynthesis: 12, 6
- Citric Acid Cycle: 11, 12
- Pentose phosphate pathway: 10, 9
- Amino acids and related molecules: 10, 7
- Glycine and Serine Metabolism: 9, 10
- Membrane Metabolism: 9, 0
- Lipids: 7, 10
- Energy Metabolism: 7, 9
- Valine, leucine and isoleucine degradation: 7, 7
- Mannan Metabolism: 7, 1
- Glutamate metabolism: 7, 10
- Alanine and Aspartate Metabolism: 5, 5
- Sulfur metabolism: 5, 4
- Anaplerotic Reactions: 5, 6
- Aromatic Compound degradation: 4, 2
- 4 hydroxyphenylacetate catabolism: 4, 2
- Lysine biosynthesis: 4, 2
- Nucleotide Metabolism: 4, 4
- Membrane bioenergetics: 4, 6
- Pyrimidine metabolism: 4, 3
- Aromatic Compounds Degradation, B Ketoadipate pathway: 4, 0
- Central Metabolism: 4, 7
- Xylan Metabolism: 4, 2
- NAD Metabolism: 4, 5
- Fatty Acid Degradation: 3, 4
- Riboflavin metabolism: 3, 3
- Vitamins and Cofactor Biosynthesis: 3, 3
- Butanoate metabolism: 3, 3
- TCA cycle: 3, 4
- Amino Acid Metabolism: 3, 5
- Purine metabolism: 3, 2
- Methylglyoxal Metabolism: 3, 2
- ATP-driven transport: 3, 4
- Other Amino Acid Metabolism: 3, 2
- Sterol Biosynthesis: 3, 1
- Fatty acid activation: 3, 2
- Glyoxylate and dicarboxylate metabolism: 3, 2
- Carbohydrates and related molecules: 3, 1
- Glycine, serine, alanine, and threonine metabolism: 3, 2
- Pentose and glucuronate interconversions: 3, 0
- Tyrosine metabolism: 2, 2
- Nucleotides and nucleic acids: 2, 2
- Nucleotides: 2, 4
- Redox Metabolism: 2, 2
- Tryptophan metabolism: 2, 2
- Starch metabolism: 2, 1
- Glycine, serine and threonine metabolism: 2, 2
- Alternate Carbon and Nitrogen source, Amines and Polyamines Metabolism: 2, 2
- Starch and sucrose metabolism: 2, 3
- Folate biosynthesis: 2, 2
- Polyprenyl Metabolism: 2, 1
- Fatty Acid Metabolism: 2, 0
- Putative Transporters: 2, 0
- Glucan Metabolism: 2, 3
- Glyoxylate Metabolism: 2, 2
- Terpenoid backbone biosynthesis: 2, 1
- Laminarine Metabolism: 2, 3
- Mannitol Metabolism: 2, 0
- Oxidoreduction of electron transfer metabolites: 2, 2
- Biomass and maintenance functions: 2, 3
- Gluconeogenesis: 2, 1
- Respiration: 2, 2
- Ubiquinone and other terpenoid-quinone biosynthesis: 1, 1
- Benzoate degradation: 1, 0
- Urea cycle and metabolism of amino groups: 1, 1
- Aminosugars metabolism: 1, 0
- Coenzymes and prosthetic groups: 1, 1
- IMP Biosynthesis: 1, 2
- Phenylalanine, tyrosine and tryptophan biosynthesis: 1, 2
- Transport, ABC system: 1, 0
- UTP/CTP de novo Synthesis: 1, 0
- Phenylacetyl-CoA pathway: 1, 0
- Methane metabolism: 1, 2
- Photosynthesis: 1, 0
- Glycolysis: 1, 1
- One carbon pool by folate: 1, 2
- Glycerolipid metabolism: 1, 2
- Glycogen Metabolism: 1, 1
- Calvin cycle/Pentose phosphate pathway: 1, 0
- Fatty acid elongation: 1, 4
- Respiratory chain: 1, 1
- Other: 1, 0
- Nitrite metabolism: 1, 1
- ORN transport: 1, 2
- Aromatic Acid Breakdown: 1, 1
- Phenylalanine metabolism: 1, 6
- Propanoate metabolism: 1, 3
- Vitamin B6 metabolism: 1, 1
- Pyridoxine Metabolism: 1, 1
- Galactose metabolism: 1, 1
- Raffinose Metabolism: 1, 1
- Alternate Carbon source: 1, 1
- Fructose and mannose metabolism: 1, 1
- Secondary transporters: 1, 0
- Glycogen and sucrose metabolism: 1, 1
- Alanine, aspartate and glutamate metabolism: 1, 0
- SUCC transport: 1, 1
- Lipopolysaccharide biosynthesis: 1, 1
- Cofactor and Prosthetic Group Metabolism: 1, 5

Biomass reaction Biomass reaction: 0.000215957 10-Formyltetrahydrofolate + 0.497466 L-Alanine + 0.000215957 S-Adenosyl-L-methionine + 0.286451 L-Arginine + 0.233442 L-Asparagine + 0.233442 L-Aspartate + 52.4155 ATP + 0.00504062 Calcium + 0.00504062 Chloride + 0.000557809 Coenzyme A + 9.68419e-05 Co2+ + 0.129292 CTP + 0.000686609 Cu2+ + 0.0886878 L-Cysteine + 0.0253397 DATP + 0.0261638 DCTP + 0.0261638 DGTP + 0.0253397 DTTP + 0.000215957 Flavin adenine dinucleotide oxidized + 0.00650293 Fe2+ + 0.00756142 Fe3+ + 0.254849 L-Glutamine + 0.254849 L-Glutamate + 0.59329 Glycine + 0.208303 GTP + 47.0666 H2O + 0.0917461 L-Histidine + 0.281354 L-Isoleucine + 0.189029 Potassium + 0.436303 L-Leucine + 0.332324 L-Lysine + 0.148832 L-Methionine + 0.00840103 Magnesium + 0.000215957 5,10-Methylenetetrahydrofolate + 0.000669178 Mn2+ + 9.68419e-05 Menaquinol 8 + 0.00177318 Nicotinamide adenine dinucleotide + 0.000432883 Nicotinamide adenine dinucleotide phosphate + 0.179414 L-Phenylalanine + 0.214074 L-Proline + 0.000215957 Pyridoxal 5'-phosphate + 0.000215957 Riboflavin + 0.208977 L-Serine + 0.004201 Sulfate + 0.000215957 5,6,7,8-Tetrahydrofolate + 0.000215957 Thiamine diphosphate + 0.245675 L-Threonine + 0.0550478 L-Tryptophan + 0.133541 L-Tyrosine + 0.0968419 Undecaprenyl-diphospho-N-acetylmuramoyl-(N-acetylglucosamine)-L-ala-D-glu-meso-2,6-diaminopimeloyl-D-ala-D-ala + 0.139553 UTP + 0.409798 L-Valine + 0.000330231 Zinc => 52.2462 ADP + 52.2462 H+ + 52.242 Phosphate + 0.749462 Diphosphate